Selenocompound metabolism in an organism that the file does not name
Subsystem of ecKmarx_batch (ecModels, model), a genome-scale metabolic model of an organism that the file does not name. It holds 8 reactions and 7 genes.

1. Selenocystathionine L-homocysteine-lyase (deaminating), EC 4.4.1.8
   H2O + L-selenocystathionine => ammonium + pyruvate + selenohomocysteine  (cytoplasm)
   Genes: STR3

2. 5-methyltetrahydropteroyltri-L-glutamate:L-selenohomocysteine Se-methyltransferase, EC 2.1.1.13, 2.1.1.14
   5-methyltetrahydropteroyltri-L-glutamic acid + selenohomocysteine => L-selenomethionine + tetrahydropteroyltri-L-glutamic acid  (cytoplasm)
   Genes: MET6

3. Selenomethionine methanethiol-lyase (deaminating), EC 4.4.1.1, 4.4.1.11
   H2O + L-selenomethionine => 2-oxobutanoate + ammonium + methaneselenol  (cytoplasm)
   Genes: CYS3 or KLMA_80406

4. methaneselenol:NADP+ oxidoreductase (reversible) (No1)
   2 H2O + methaneselenol + 2 NADP(+) + 6.3565e-06 prot_W0T8A7 => 2 H+ + methylselenic acid + 2 NADPH  (cytoplasm)
   Genes: TRR1

5. methaneselenol:NADP+ oxidoreductase (No1)
   2 H+ + methylselenic acid + 2 NADPH + 1.6683e-05 prot_W0T8A7 => 2 H2O + methaneselenol + 2 NADP(+)  (cytoplasm)
   Genes: TRR1

6. Hydrogen selenide:NADP+ oxidoreductase (No1)
   3 H2O + hydrogen selenide + 3 NADP(+) + 6.3565e-06 prot_W0T8A7 => 5 H+ + 3 NADPH + selenite  (cytoplasm)
   Genes: TRR1

7. Hydrogen selenide:NADP+ oxidoreductase (reversible) (No1)
   5 H+ + 3 NADPH + selenite + 2.5025e-05 prot_W0T8A7 => 3 H2O + hydrogen selenide + 3 NADP(+)  (cytoplasm)
   Genes: TRR1

8. Selenomethionine:tRNAMet ligase (AMP-forming), EC 6.1.1.10
   ATP + L-selenomethionine + tRNA(Met), cytoplasmic => AMP + diphosphate + Selenomethionyl-tRNA(Met)  (cytoplasm)
   Genes: MES1 or MSM1

Genes: CYS3, KLMA_80406, MES1, MSM1, STR3, MET6, TRR1